synechococcus_standard_minmedia (Robaina/cgem_galapagos): Cofactor biosynthesis: Thiamine (B1)
Organism: Synechococcus elongatus PCC 7942 = FACHB-805
8 reactions and 1 gene.
The model file names no subsystems; reactions are grouped by the subsystem or pathway that their identifiers have in BiGG, VMH, KEGG or MetaCyc, so a group may be only a fragment of its pathway.

reaction | equation | compartment | EC | gene rule | PMID
AMPMS3: 4-amino-2-methyl-5-phosphomethylpyrimidine synthetase | Aminoimidazole ribotide + S-Adenosyl-L-methionine ⇌ 4-Amino-2-methyl-5-phosphomethylpyrimidine + CO + 5'-Deoxyadenosine + Formate + 2 H+ + L-Methionine | cytosol | - | None [Synpcc7942_1096] | -
GLYCOX1: Glycine oxidase (ThiO) | Glycine + Oxygen → H2O2 + Iminoglycine | cytosol | - | None [Synpcc7942_2406] | -
GLYCOX2: Glycine oxidase | H2O + Iminoglycine → Glyoxylate + ammonium ion | cytosol | - | None [Synpcc7942_2406] | -
DXYTST: 1-deoxy-D-xylulose 5-phosphate:thiol sulfurtransferase (ThiG) | 1-Deoxy-D-xylulose 5-phosphate + Iminoglycine + Thiamine biosynthesis intermediate 5 → 2-[(2R,5Z)-2-Carboxy-4-methylthiazol-5(2H)-ylidene]ethyl phosphate + 2 H2O + H+ + Thiamine biosynthesis intermediate 1 | cytosol | - | None [Synpcc7942_0576] | -
THZT: Thiazole tautomerase (TenI) | 2-[(2R,5Z)-2-Carboxy-4-methylthiazol-5(2H)-ylidene]ethyl phosphate → 4-Methyl-5-[2-(phosphonooxy)ethyl]-1,3-thiazole-2-carboxylate | cytosol | - | None [Synpcc7942_1057] | -
THISAT: ThiS adenylyltransferase sulfur carrier protein | ATP + H+ + Thiamine biosynthesis intermediate 1 → Thiamine biosynthesis intermediate 4 + Diphosphate | cytosol | - | None [Synpcc7942_0158] and None [Synpcc7942_1058] | -
THII: Thiamine biosynthesis step ThiI | Thiamine biosynthesis intermediate 4 + Thiamine biosynthesis intermediate 3 + NADPH → AMP + Thiamine biosynthesis intermediate 2 + NADP+ + Thiamine biosynthesis intermediate 5 | cytosol | - | None [Synpcc7942_0158] and None [Synpcc7942_1058] | -
CYSDES: Cysteine desulfurase | L-Cysteine + Thiamine biosynthesis intermediate 2 → L-Alanine + H+ + Thiamine biosynthesis intermediate 3 | cytosol | - | None [Synpcc7942_0450] and None [Synpcc7942_1929] | -